GCA_001025215.1 (dienerlab/2026_strain_course): L-isoleucine biosynthesis III
Organism: an organism or community that the file does not name
21 reactions and 5 genes.

reaction | equation | compartment | EC | gene rule | PMID
L-Leucine:2-oxoglutarate aminotransferase | 2-Oxoglutarate + L-Leucine <=> L-Glutamate + 4MOP | cytosol | 2.6.1.42 | AP012330_1_836 | -
L-Valine:2-oxoglutarate aminotransferase | 2-Oxoglutarate + L-Valine <=> L-Glutamate + 3-Methyl-2-oxobutanoate | cytosol | 2.6.1.42 | AP012330_1_836 | -
L-Isoleucine:2-oxoglutarate aminotransferase | 2-Oxoglutarate + L-Isoleucine <=> L-Glutamate + 3MOP | cytosol | 2.6.1.42 | AP012330_1_836 | -
(R)-2,3-Dihydroxy-3-methylbutanoate:NADP+ oxidoreductase (isomerizing) | NADP + (2R)-2,3-dihydroxy-3-methylbutanoate <=> H+ + NADPH + (2S)-2-hydroxy-2-methyl-3-oxobutanoate | cytosol | 1.1.1.86 | AP012330_1_69 or AP012330_1_70 | -
(S)-2-Acetolactate pyruvate-lyase (carboxylating) | TPP + (2S)-2-hydroxy-2-methyl-3-oxobutanoate <=> Pyruvate + 2-Hydroxyethyl-ThPP | cytosol | 2.2.1.6 | AP012330_1_219 | -
pyruvate:pyruvate acetaldehydetransferase (decarboxylating) | H+ + 2 Pyruvate => CO2 + ALCTT | cytosol | 2.2.1.6 | AP012330_1_219 | -
2-Acetolactate pyruvate-lyase (carboxylating) | ALCTT + TPP <=> Pyruvate + 2-Hydroxyethyl-ThPP | cytosol | 2.2.1.6 | AP012330_1_219 | -
pyruvate:thiamin diphosphate acetaldehydetransferase (decarboxylating) | H+ + Pyruvate + TPP => CO2 + 2-Hydroxyethyl-ThPP | cytosol | 2.2.1.6 | AP012330_1_219 | -
(S)-2-Aceto-2-hydroxybutanoate pyruvate-lyase (carboxylating) | 2-Hydroxyethyl-ThPP + 2-Oxobutyrate <=> TPP + 2-Aceto-2-hydroxybutanoate | cytosol | 2.2.1.6 | AP012330_1_219 | -
(S)-2-Aceto-2-hydroxybutanoate:NADP+ oxidoreductase (isomerizing) | 2-Aceto-2-hydroxybutanoate <=> (R)-3-Hydroxy-3-methyl-2-oxopentanoate | cytosol | 1.1.1.86 | AP012330_1_69 or AP012330_1_70 | -
(R)-2,3-Dihydroxy-3-methylpentanoate:NADP+ oxidoreductase (isomerizing) | NADP + 2,3-Dihydroxy-3-methylvalerate <=> H+ + NADPH + (R)-3-Hydroxy-3-methyl-2-oxopentanoate | cytosol | 1.1.1.86 | AP012330_1_69 or AP012330_1_70 | -
ketol-acid reductoisomerase (2-Acetolactate) | H+ + NADPH + 2-Aceto-2-hydroxybutanoate <=> NADP + 2,3-Dihydroxy-3-methylvalerate | cytosol | 1.1.1.86 | AP012330_1_69 or AP012330_1_70 | -
(R)-2,3-Dihydroxy-3-methylpentanoate hydro-lyase | 2,3-Dihydroxy-3-methylvalerate => H2O + 3MOP | cytosol | 4.2.1.9 | AP012330_1_585 | -
dihydroxy-acid dehydratase (2,3-dihydroxy-3-methylpentanoate) | 2,3-Dihydroxy-3-methylvalerate => H2O + (R)-2-Oxo-3-methylpentanoate | cytosol | 4.2.1.9 | AP012330_1_585 | -
pyruvate:2-oxobutanoate acetaldehydetransferase (decarboxylating) | H+ + Pyruvate + 2-Oxobutyrate => CO2 + 2-Aceto-2-hydroxybutanoate | cytosol | 2.2.1.6 | AP012330_1_219 | -
pyruvate:pyruvate acetaldehydetransferase (decarboxylating) | H+ + 2 Pyruvate => CO2 + (2S)-2-hydroxy-2-methyl-3-oxobutanoate | cytosol | 2.2.1.6 | AP012330_1_219 | -
(S)-2-Acetolactate methylmutase | (2S)-2-hydroxy-2-methyl-3-oxobutanoate <=> 2-Oxo-3-hydroxyisovalerate | cytosol | 1.1.1.86 | AP012330_1_69 or AP012330_1_70 | -
(R)-2,3-Dihydroxy-3-methylbutanoate:NADP+ oxidoreductase (isomerizing) | NADP + 2,3-Dihydroxy-isovalerate <=> H+ + NADPH + 2-Oxo-3-hydroxyisovalerate | cytosol | 1.1.1.86 | AP012330_1_69 or AP012330_1_70 | -
2,3-Dihydroxy-3-methylbutanoate:NADP+ oxidoreductase (isomerizing) | H+ + ALCTT + NADPH => NADP + 2,3-Dihydroxy-isovalerate | cytosol | 1.1.1.86 | AP012330_1_69 or AP012330_1_70 | -
2,3-Dihydroxy-3-methylbutanoate hydro-lyase | 2,3-Dihydroxy-isovalerate => H2O + 3-Methyl-2-oxobutanoate | cytosol | 4.2.1.9 | AP012330_1_585 | -
(R)-2,3-Dihydroxy-3-methylbutanoate hydro-lyase | (2R)-2,3-dihydroxy-3-methylbutanoate => H2O + 3-Methyl-2-oxobutanoate | cytosol | 4.2.1.9 | AP012330_1_585 | -

Genes: AP012330_1_219, AP012330_1_836, AP012330_1_585, AP012330_1_69, AP012330_1_70